One subsystem of 1655.52 (emmamglass/Bacterial_Pathogens_GENRE_Database), a genome-scale metabolic model of Actinomyces naeslundii: 10 reactions and 13 genes.
The model file names no subsystems; reactions are grouped by the subsystem or pathway that their identifiers have in BiGG, VMH, KEGG or MetaCyc, so a group may be only a fragment of its pathway.
The model names genes by KEGG entries, such as air:NCTC12972_01771. These are probably homologs, not this organism's own genes.

- 5-Amino-6--5-phosphoribitylaminouracil + H2O → Phosphate + 4--1-D-Ribitylamino-5-aminouracil in the cytosol. 5-amino-6-(5-phosphoribitylamino)uracil phosphatase (EC 3.1.3.-, 3.1.3.104), encoded by air:NCTC12972_01771 or rfs:C1I64_00535 or erm:EYR00_04730 or asla:NCTC11923_00204 or cdm:AFK67_06890.
- 3-4-dihydroxy-2-butanone4-phosphate + 4--1-D-Ribitylamino-5-aminouracil → 6-7-Dimethyl-8--1-D-ribityllumazine + 2 H2O + Phosphate + H+ in the cytosol. 5-amino-6-(D-ribitylamino)uracil butanedionetransferase (EC 2.5.1.78), encoded by ane:AN27039_2978.
- H+ + 2 6-7-Dimethyl-8--1-D-ribityllumazine → Riboflavin + 4--1-D-Ribitylamino-5-aminouracil in the cytosol. 6,7-Dimethyl-8-(1-D-ribityl)lumazine:6,7-dimethyl-8-(1-D-ribityl) (EC 2.5.1.9), encoded by ane:AN27039_2975.
- Riboflavin + ATP ⇌ ADP + FMN in the cytosol. ATP:riboflavin 5'-phosphotransferase (EC 2.7.1.26), encoded by ane:AN27039_2246 or sbr:SY1_23010 or aos:AXE84_09485.
- ATP + FMN → FAD + PPi in the cytosol. ATP:FMN adenylyltransferase (EC 2.7.7.2), encoded by ane:AN27039_2246 or sbr:SY1_23010 or aos:AXE84_09485.
- H2O + FMN → Phosphate + H+ + Riboflavin in the cytosol. Fmn Hydrolase (EC 3.1.3.-, 3.1.3.102, 3.1.3.2), encoded by erm:EYR00_04730 or asla:NCTC11923_00204 or cdm:AFK67_06890.
- D-Ribulose5-phosphate → Formate + H+ + 3-4-dihydroxy-2-butanone4-phosphate in the cytosol. 3,4-Dihydroxy-2-butanone 4-phosphate synthase (EC 4.1.99.12), encoded by aos:AXE84_12180 or ane:AN27039_2977.
- 3 H2O + GTP → 2,5-Diamino-6-(5'-phosphoribosylamino)-4-pyrimidineone + PPi + Formate + 3 H+ in the cytosol. GTP 7,8-8,9-dihydrolase (diphosphate-forming) (EC 3.5.4.25), encoded by aos:AXE84_12180 or ane:AN27039_2977.
- H2O + H+ + 2,5-Diamino-6-(5'-phosphoribosylamino)-4-pyrimidineone → 5-Amino-6--5-phosphoribosylaminouracil + NH3 in the cytosol. 2,5-Diamino-6-hydroxy-4-(5-phosphoribosylamino)-pyrimidine 2-aminohydrolase (EC 3.5.4.26), encoded by ane:AN27039_2974.
- NADP + 5-Amino-6--5-phosphoribitylaminouracil ⇌ NADPH + H+ + 5-Amino-6--5-phosphoribosylaminouracil in the cytosol. 5-Amino-6-(5-Phosphoribitylamino)Uracil:Nadp+ 1'-Oxidoreductase (EC 1.1.1.193), encoded by ane:AN27039_2974.

Genes: air:NCTC12972_01771, rfs:C1I64_00535, erm:EYR00_04730, asla:NCTC11923_00204, cdm:AFK67_06890, ane:AN27039_2246, sbr:SY1_23010, aos:AXE84_09485, ane:AN27039_2978, ane:AN27039_2975, aos:AXE84_12180, ane:AN27039_2977, ane:AN27039_2974

Subsystem: Riboflavin metabolism